One subsystem of SRR9220433.asm1 (Gibbons-Lab/2021_microbiome_course_data), a genome-scale metabolic model of an organism or community that the file does not name: 8 reactions and 16 genes.
The model file names no subsystems; reactions are grouped by the subsystem or pathway that their identifiers have in BiGG, VMH, KEGG or MetaCyc, so a group may be only a fragment of its pathway.

- Choline + NADP+ → Betaine aldehyde + H+ + NADPH in the cytosol. CHOLD3, encoded by k141_25_74 or k141_93_13.
- Betaine aldehyde + FAD + H2O → FADH2 + Glycine betaine + H+ in the cytosol. BEF, encoded by k141_98_41.
- Betaine aldehyde + H2O + NAD+ → Glycine betaine + 2 H+ + NADH in the cytosol. Betaine-aldehyde dehydrogenase (EC 1.2.1.8), encoded by k141_42_224 or k141_49_22 or k141_98_40. Rhea 15305, 15306; KEGG R02565; MetaNetX MNXR96237.
- L-2,4-Diaminobutanoate + 2-Oxoglutarate + H+ → L-Aspartate 4-semialdehyde + L-Glutamate in the cytosol. DABAAT (EC 2.6.1.76), encoded by k141_102_54. Rhea 11160, 11161; KEGG R06977; MetaNetX MNXR97074.
- Glycine + H+ + Lipoylprotein S2X → S Aminomethyldihydrolipoylprotein CH6NS2X + CO2 in the cytosol. Glycine-cleavage complex (EC 1.4.4.2), encoded by k141_102_253 or (k141_102_251 and k141_102_253) or (k141_102_252 and k141_102_253) or (k141_102_252 and k141_102_253 and k141_45_139). KEGG R03425; MetaNetX MNXR100067.
- 2-Oxobutanoate + CoA + NAD+ → CO2 + NADH + Propanoyl-CoA in the cytosol. 2-Oxobutanoate dehydrogenase, cytosolic, encoded by (k141_45_138 and k141_45_139) or (k141_45_138 and k141_98_47). Rhea 33223, 33224; MetaNetX MNXR102133.
- L-Serine ⇌ D-Serine in the cytosol. Serine racemase (EC 5.1.1.10, 5.1.1.18), encoded by k141_30_3 or k141_66_113. Rhea 10980, 10981; KEGG R00589; MetaNetX MNXR104348.
- L-Serine → H+ + Ammonia + Pyruvate in the cytosol. L-serine ammonia-lyase (EC 4.3.1.15, 4.3.1.17, 4.3.1.19), encoded by k141_56_25. Rhea 19169, 19170; KEGG R00220, R00223; MetaNetX MNXR104339.

Subsystem: Glycine, serine and threonine metabolism